Murein Biosynthesis in an organism or community that the file does not name
Subsystem of SRR9275538.asm1 (Gibbons-Lab/2021_microbiome_course_data), a genome-scale metabolic model of an organism or community that the file does not name. It holds 9 reactions and 4 genes.
The model file names no subsystems; reactions are grouped by the subsystem or pathway that their identifiers have in BiGG, VMH, KEGG or MetaCyc, so a group may be only a fragment of its pathway.

1. Murein L,D-carboxypeptidase (murein4p4p) (periplasm), EC 3.4.17.13
   H2O + Two linked disacharide tetrapeptide murein units (uncrosslinked, middle of chain) → D-Alanine + Two linked disacharide tetrapeptide and tripeptide murein units (uncrosslinked, middle of chain)  (periplasm)
   MetaNetX MNXR143238

2. Murein polymerizing transglycosylase
   2 Undecaprenyl-diphospho-N-acetylmuramoyl-(N-acetylglucosamine)-L-ala-D-glu-meso-2,6-diaminopimeloyl-D-ala-D-ala [cytosol] → 2 H+ [cytosol] + Two linked disacharide pentapeptide murein units (uncrosslinked, middle of chain) [periplasm] + 2 Undecaprenyl diphosphate [cytosol]
   Genes: k141_35_27 or k141_35_32 or k141_84_91 or (k141_35_32 and k141_84_91)
   MetaNetX MNXR143249

3. Murein crosslinking transpeptidase 1A:(A2pm->D-ala) (periplasm)
   Two linked disacharide pentapeptide murein units (uncrosslinked, middle of chain) → D-Alanine + Two disacharide linked murein units, pentapeptide crosslinked tetrapeptide (A2pm->D-ala) (middle of chain)  (periplasm)
   Genes: k141_35_27 or k141_38_18 or k141_84_91 or (k141_35_27 and k141_38_18)
   MetaNetX MNXR101426

4. Murein D,D-carboxypeptidase (murein5px4p) (periplasm), EC 3.4.16.4
   H2O + Two disacharide linked murein units, pentapeptide crosslinked tetrapeptide (A2pm->D-ala) (middle of chain) → D-Alanine + Two disacharide linked murein units, tetrapeptide corsslinked tetrapeptide (A2pm->D-ala) (middle of chain)  (periplasm)
   MetaNetX MNXR143206

5. Murein crosslinking transpeptidase 1B:(A2pm->A2pm) (periplasm)
   Two linked disacharide pentapeptide murein units (uncrosslinked, middle of chain) → D-Alanyl-D-alanine + Two disacharide linked murein units, pentapeptide corsslinked tripeptide (A2pm->A2pm) (middle of chain)  (periplasm)
   Genes: k141_84_91
   MetaNetX MNXR143204

6. Murein L,D-carboxypeptidase (murein5px3p) (periplasm), EC 3.4.17.13
   H2O + Two disacharide linked murein units, pentapeptide corsslinked tripeptide (A2pm->A2pm) (middle of chain) → D-Alanyl-D-alanine + Two disacharide linked murein units, tripeptide crosslinked tripeptide (A2pm->A2pm) (middle of chain)  (periplasm)
   MetaNetX MNXR143241

7. Murein polymerizing transglycosylase 2 (three linked units)
   Two linked disacharide pentapeptide murein units (uncrosslinked, middle of chain) [periplasm] + Undecaprenyl-diphospho-N-acetylmuramoyl-(N-acetylglucosamine)-L-ala-D-glu-meso-2,6-diaminopimeloyl-D-ala-D-ala [cytosol] → H+ [cytosol] + Three linked disacharide pentapeptide murein units (uncrosslinked, middle of chain) [periplasm] + Undecaprenyl diphosphate [cytosol]
   Genes: k141_35_32 or k141_84_91 or (k141_35_32 and k141_84_91)
   MetaNetX MNXR143250

8. Murein crosslinking transpeptidase 1A:(A2pm->D-ala) (periplasm)
   Three linked disacharide pentapeptide murein units (uncrosslinked, middle of chain) → 2 D-Alanine + Three disacharide linked murein units (pentapeptide crosslinked tetrapeptide (A2pm->D-ala) tetrapeptide corsslinked tetrapeptide (A2pm->D-ala)) (middle of chain)  (periplasm)
   Genes: k141_35_27 or k141_38_18 or k141_84_91 or (k141_35_27 and k141_38_18)
   MetaNetX MNXR143205

9. Murein D,D-carboxypeptidase (murein5px4px4p) (periplasm), EC 3.4.16.4
   H2O + Three disacharide linked murein units (pentapeptide crosslinked tetrapeptide (A2pm->D-ala) tetrapeptide corsslinked tetrapeptide (A2pm->D-ala)) (middle of chain) → D-Alanine + Three disacharide linked murein units (tetrapeptide crosslinked tetrapeptide (A2pm->D-ala) & tetrapeptide corsslinked tetrapeptide (A2pm->D-ala)) (middle of chain)  (periplasm)
   MetaNetX MNXR143207

Genes: k141_35_27, k141_38_18, k141_84_91, k141_35_32